IMP synthesis in an organism or community that the file does not name
Subsystem of Model Exported from COBRA Toolbox (emilpaulitz/PCM), a genome-scale metabolic model of an organism or community that the file does not name. It holds 6 reactions and 6 genes.

1. AICAR transformylase, EC 2.1.2.3
   10-Formyltetrahydrofolate + 5-amino-1-(5-phospho-D-ribosyl)imidazole-4-carboxamide => 5,6,7,8-Tetrahydrofolate + 5-Formamidoimidazole-4-carboxamide ribotide  (chloroplast)
   Genes: Lj0g3v0249449.1 or Lj0g3v0249449.2
   KEGG R04560

2. FGAM_L-glutamate amido-ligase, EC 6.3.5.3
   H2O, water + Adenosine 5-triphosphate + Glutamine + 5-phosphoribosyl-formylglycinamide => Adenosine 5-diphosphate + Orthophosphate + Glutamate + H+, proton + 5-phosphoribosyl-N-formyl glycineamidine  (chloroplast)
   KEGG R04463

3. 2-Formamido-5-phospo-ribosyl acetamide cyclo-ligase, EC 6.3.3.1
   Adenosine 5-triphosphate + 5-phosphoribosyl-N-formyl glycineamidine => Adenosine 5-diphosphate + Orthophosphate + H+, proton + 5-Aminoimidazole ribonucleotide  (chloroplast)
   Genes: Lj0g3v0241679.2 or Lj4g3v2742680.2
   KEGG R04208

4. PIMCAR carboxy-lyase, EC 4.1.1.21
   CO2, carbon dioxide + 5-Aminoimidazole ribonucleotide => H+, proton + 5-amino-1-(5-phosphonato-D-ribosyl)imidazolium-4-carboxylate  (chloroplast)
   Genes: Lj0g3v0078859.2
   KEGG R04209

5. SAICAR synthetase, EC 6.3.2.6
   Adenosine 5-triphosphate + Aspartate + 5-amino-1-(5-phosphonato-D-ribosyl)imidazolium-4-carboxylate => Adenosine 5-diphosphate + Orthophosphate + 2 H+, proton + (2S)-2-[5-amino-1-(5-O-phosphonato-beta-D-ribosyl)imidazole-4-carboxamido]succinate  (chloroplast)
   KEGG R04591

6. PRAM_GAR lygase, EC 6.3.4.13
   Adenosine 5-triphosphate + Glycine + 5-phospho-beta-D-ribosylaminium => Adenosine 5-diphosphate + Orthophosphate + H+, proton + 5-phosphoribosylglycineamide  (chloroplast)
   Genes: Lj5g3v2263910.1
   KEGG R04144

Genes: Lj0g3v0249449.1, Lj0g3v0249449.2, Lj0g3v0241679.2, Lj4g3v2742680.2, Lj0g3v0078859.2, Lj5g3v2263910.1